A KEGG organism pathway
Organism: Rhizobium sp. Pop5 (Prokaryotes > Bacteria > Alphaproteobacteria > Rhizobium)
Genes are placed on KEGG's reference pathway by orthology. The organism may not use every step.
Only part of this genome's gene assignments is listed here.

## Genes
- ligA (NE852_14885): DNA ligase (NAD+) [K01972; EC 6.5.1.2]
- dnaE (NE852_08170): DNA polymerase III subunit alpha [K02337; EC 2.7.7.7]
- dnaN (NE852_23445): DNA polymerase III subunit beta [K02338; EC 2.7.7.7]
- dnaQ (NE852_21730): DNA polymerase III subunit epsilon [K02342; EC 2.7.7.7]
- mutS (NE852_02325): DNA mismatch repair protein MutS [K03555]
- mutL (NE852_04965): DNA mismatch repair protein MutL [K03572]
- xseA (NE852_23175): exodeoxyribonuclease VII large subunit [K03601; EC 3.1.11.6]
- recJ (NE852_09480): single-stranded-DNA-specific exonuclease [K07462; EC 3.1.-.-]

Name of this pathway: Mismatch repair - Rhizobium sp. Pop5
KEGG pathway rhip03430
Class: Genetic Information Processing > Replication and repair

DNA mismatch repair (MMR) is a highly conserved biological pathway that plays a key role in maintaining genomic stability. MMR corrects DNA mismatches generated during DNA replication, thereby preventing mutations from becoming permanent in dividing cells. MMR also suppresses homologous recombination and was recently shown to play a role in DNA damage signaling. Defects in MMR are associated with genome-wide instability, predisposition to certain types of cancer including HNPCC, resistance to certain chemotherapeutic agents, and abnormalities in meiosis and sterility in mammalian systems. The Escherichia coli MMR pathway has been extensively studied and is well characterized. In E. coli, the mismatch-activated MutS-MutL-ATP complex licenses MutH to incise the nearest unmethylated GATC sequence. UvrD and an exonuclease generate a gap. This gap is filled by pol III and DNA ligase. The GATC sites are then methylated by Dam. Several human MMR proteins have been identified based on their homology to E. coli MMR proteins. These include human homologs of MutS and MutL. Although E. coli MutS and MutL proteins are homodimers, human MutS and MutL homologs are heterodimers. The role of hemimethylated dGATC sites as a signal for strand discrimination is not conserved from E. coli to human. Human MMR is presumed to be nick-directed in vivo, and is thought to discriminate daughter and template strands using a strand-specific nick.
